Purine metabolism in Emergencia timonensis (metagenomic species pangenome msp_0104)
Subsystem of Gut microbiome atlas model msp_0104, a genome-scale metabolic model of Emergencia timonensis (metagenomic species pangenome msp_0104). It holds 63 reactions.
The model file names no subsystems; reactions are grouped by the subsystem or pathway that their identifiers have in BiGG, VMH, KEGG or MetaCyc, so a group may be only a fragment of its pathway.

1. ATP phosphohydrolase (protein-secreting), EC 3.6.1.3, 3.6.1.5, 3.6.1.8, 3.6.1.15, 3.6.3.1, 3.6.3.2, 3.6.3.3, 3.6.3.4, 3.6.3.5, 3.6.3.6, 3.6.3.7, 3.6.3.8, 3.6.3.9, 3.6.3.10, 3.6.3.11, 3.6.3.12, 3.6.3.14, 3.6.3.15, 3.6.3.16, 3.6.3.17, 3.6.3.18, 3.6.3.19, 3.6.3.20, 3.6.3.21, 3.6.3.22, 3.6.3.23, 3.6.3.24, 3.6.3.25, 3.6.3.26, 3.6.3.27, 3.6.3.28, 3.6.3.29, 3.6.3.30, 3.6.3.31, 3.6.3.32, 3.6.3.33, 3.6.3.34, 3.6.3.35, 3.6.3.36, 3.6.3.37, 3.6.3.38, 3.6.3.39, 3.6.3.40, 3.6.3.41, 3.6.3.42, 3.6.3.43, 3.6.3.44, 3.6.3.46, 3.6.3.47, 3.6.3.48, 3.6.3.49, 3.6.3.50, 3.6.3.51, 3.6.3.52, 3.6.3.53, 3.6.4.1, 3.6.4.2, 3.6.4.3, 3.6.4.4, 3.6.4.5, 3.6.4.6, 3.6.4.7, 3.6.4.8, 3.6.4.9, 3.6.4.10, 3.6.4.11, 3.6.1.-
   H2O + ATP => ADP + Phosphate + H+  (cytosol)

2. ATP pyrophosphate-lyase (cyclizing), EC 4.6.1.1
   ATP => PPi + cAMP  (cytosol)

3. ATP:AMP phosphotransferase, EC 2.7.4.3
   ATP + AMP <=> 2 ADP  (cytosol)

4. ATP:carbamate phosphotransferase, EC 2.7.2.2
   ATP + CO2 + NH3 <=> ADP + H+ + Carbamoylphosphate  (cytosol)

5. AMP phosphoribohydrolase, EC 3.2.2.4
   H2O + AMP <=> ribose-5-phosphate + Adenine  (cytosol)

6. AMP:pyrophosphate phosphoribosyltransferase, EC 2.4.2.7, 2.4.2.8
   PRPP + Adenine => PPi + AMP  (cytosol)

7. Adenosine ribohydrolase, EC 3.2.2.1, 3.2.2.7, 3.2.2.8
   H2O + Adenosine <=> D-Ribose + Adenine  (cytosol)

8. Guanosine ribohydrolase, EC 3.2.2.1, 3.2.2.8
   H2O + Guanosine <=> D-Ribose + Guanine  (cytosol)

9. Inosine ribohydrolase, EC 3.2.2.1, 3.2.2.2, 3.2.2.8
   H2O + Inosine <=> D-Ribose + HYXN  (cytosol)

10. Xanthosine ribohydrolase, EC 3.2.2.1, 3.2.2.8
   H2O + Xanthosine <=> D-Ribose + XAN  (cytosol)

11. Xanthine:NAD+ oxidoreductase, EC 1.17.1.4, 1.1.1.204
   H2O + NAD + HYXN <=> NADH + H+ + XAN  (cytosol)

12. xanthine:NAD+ oxidoreductase, EC 1.17.1.4, 1.1.1.204
   H2O + NAD + XAN => NADH + H+ + Urate  (cytosol)

13. XMP:pyrophosphate phosphoribosyltransferase, EC 2.4.2.22, 2.4.2.8
   PRPP + XAN => PPi + XMP  (cytosol)

14. IMP:NAD+ oxidoreductase, EC 1.1.1.205
   H2O + NAD + IMP <=> NADH + H+ + XMP  (cytosol)

15. Xanthosine-5'-phosphate:ammonia ligase (AMP-forming), EC 6.3.4.1, 6.3.5.2
   ATP + NH3 + XMP <=> PPi + AMP + H+ + GMP  (cytosol)

16. ATP:(d)GMP phosphotransferase, EC 2.7.4.8
   ATP + GMP <=> ADP + GDP  (cytosol)

17. Guanosine 5'-monophosphate phosphohydrolase, EC 3.1.3.5, 3.1.3.5
   H2O + GMP => Phosphate + H+ + Guanosine  (cytosol)

18. guanosine:orthophosphate ribosyltransferase, EC 2.4.2.1, 2.4.2.15
   Phosphate + H+ + Guanosine <=> Guanine + Ribose 1-phosphate  (cytosol)

19. GMP:pyrophosphate phosphoribosyltransferase, EC 2.4.2.7, 2.4.2.8, 2.4.2.22
   PRPP + Guanine => PPi + GMP  (cytosol)

20. Guanine aminohydrolase, EC 3.5.4.3
   H2O + H+ + Guanine => NH3 + XAN  (cytosol)

21. Xanthosine:orthophosphate ribosyltransferase, EC 2.4.2.1
   Phosphate + H+ + Xanthosine <=> XAN + Ribose 1-phosphate  (cytosol)

22. Adenosine:orthophosphate ribosyltransferase, EC 2.4.2.1
   Phosphate + H+ + Adenosine <=> Adenine + Ribose 1-phosphate  (cytosol)

23. Deoxyadenosine:orthophosphate ribosyltransferase, EC 2.4.2.1, 2.4.2.4
   Phosphate + H+ + Deoxyadenosine <=> Adenine + deoxyribose-1-phosphate  (cytosol)

24. Deoxyguanosine:orthophosphate ribosyltransferase, EC 2.4.2.1, 2.4.2.4
   Phosphate + H+ + Deoxyguanosine <=> Guanine + deoxyribose-1-phosphate  (cytosol)

25. Deoxyinosine:orthophosphate ribosyltransferase, EC 2.4.2.1, 2.4.2.4
   Phosphate + H+ + Deoxyinosine <=> HYXN + deoxyribose-1-phosphate  (cytosol)

26. IMP:pyrophosphate phosphoribosyltransferase, EC 2.4.2.8
   PRPP + HYXN => PPi + IMP  (cytosol)

27. Inosine 5'-monophosphate phosphohydrolase, EC 3.1.3.5, 3.1.3.5
   H2O + IMP => Phosphate + H+ + Inosine  (cytosol)

28. inosine:orthophosphate ribosyltransferase, EC 2.4.2.1, 2.4.2.15
   Phosphate + H+ + Inosine <=> HYXN + Ribose 1-phosphate  (cytosol)

29. IMP 1,2-hydrolase (decyclizing), EC 3.5.4.10
   H2O + IMP <=> FAICAR  (cytosol)

30. IMP:L-aspartate ligase (GDP-forming), EC 6.3.4.4
   GTP + L-Aspartate + IMP <=> Phosphate + GDP + 2 H+ + Adenylosuccinate  (cytosol)

31. N6-(1,2-Dicarboxyethyl)AMP AMP-lyase, EC 4.3.2.2
   Adenylosuccinate <=> AMP + Fumarate  (cytosol)

32. 1-(5'-Phosphoribosyl)-5-amino-4-(N-succinocarboxamide)-imidazole, EC 4.3.2.2
   SAICAR <=> Fumarate + AICAR  (cytosol)

33. 10-Formyltetrahydrofolate:5'-phosphoribosyl-5-amino-4-, EC 2.1.2.3
   10-Formyltetrahydrofolate + AICAR => Tetrahydrofolate + FAICAR  (cytosol)

34. Xanthosine-5'-phosphate:L-glutamine amido-ligase (AMP-forming), EC 6.3.5.2
   H2O + ATP + L-Glutamine + XMP => PPi + AMP + L-Glutamate + H+ + GMP  (cytosol)

35. Xanthosine 5'-phosphate phosphohydrolase, EC 3.1.3.5, 3.1.3.5
   H2O + XMP => Phosphate + H+ + Xanthosine  (cytosol)

36. Adenosine 5'-monophosphate phosphohydrolase, EC 3.1.3.5, 3.1.3.5
   H2O + AMP => Phosphate + H+ + Adenosine  (cytosol)

37. Guanosine-3',5'-bis(diphosphate) 3'-pyrophosphohydrolase, EC 3.1.7.2
   H2O + Guanosine 3',5'-bis(diphosphate) => PPi + GDP  (cytosol)

38. ATP:GTP 3'-pyrophosphotransferase, EC 2.7.6.5
   ATP + GTP => AMP + Guanosine 5'-triphosphate,3'-diphosphate  (cytosol)

39. GTP:pyruvate O2-phosphotransferase, EC 2.7.1.40
   GDP + Phosphoenolpyruvate => Pyruvate + GTP  (cytosol)

40. GTP pyrophosphate-lyase (cyclizing), EC 4.6.1.1, 4.6.1.2
   GTP => PPi + cGMP  (cytosol)

41. (-)-Ureidoglycolate urea-lyase, EC 4.3.2.3
   Ureidoglycolate => Glyoxalate + Urea  (cytosol)

42. Allantoate amidinohydrolase, EC 3.5.3.4
   Urea + Ureidoglycolate => H2O + Allantoate  (cytosol)

43. allantoate amidinohydrolase (decarboxylating), EC 3.5.3.9
   H2O + 2 H+ + Allantoate => CO2 + NH3 + Ureidoglycine  (cytosol)

44. ADPribose ribophosphohydrolase, EC 3.6.1.13
   H2O + ADPribose => AMP + ribose-5-phosphate  (cytosol)

45. 5-Phosphoribosylamine:pyrophosphate phosphoribosyltransferase, EC 2.4.2.14
   H2O + L-Glutamine + PRPP => PPi + L-Glutamate + 5-Phosphoribosylamine  (cytosol)

46. 5-Phospho-D-ribosylamine:glycine ligase (ADP-forming), EC 6.3.4.13
   ATP + Glycine + 5-Phosphoribosylamine => ADP + Phosphate + H+ + GAR  (cytosol)

47. 10-Formyltetrahydrofolate:5'-phosphoribosylglycinamide, EC 2.1.2.2
   10-Formyltetrahydrofolate + GAR => H+ + Tetrahydrofolate + N-Formyl-GAR  (cytosol)

48. 5'-Phosphoribosylformylglycinamide:L-glutamine amido-ligase, EC 6.3.5.3
   H2O + ATP + L-Glutamine + N-Formyl-GAR => ADP + Phosphate + L-Glutamate + H+ + 5'-Phosphoribosylformylglycinamidine  (cytosol)

49. 2-(Formamido)-N1-(5-phosphoribosyl)acetamidine cyclo-ligase, EC 6.3.3.1
   ATP + 5'-Phosphoribosylformylglycinamidine <=> ADP + Phosphate + H+ + AIR  (cytosol)

50. 2'-Deoxyguanosine 5'-monophosphate phosphohydrolase, EC 3.1.3.5, 3.1.3.5
   H2O + dGMP => Phosphate + H+ + Deoxyguanosine  (cytosol)

51. dGTP triphosphohydrolase, EC 3.1.5.1
   H+ + Deoxyguanosine + Triphosphate => H2O + dGTP  (cytosol)

52. ATP:(d)GMP phosphotransferase, EC 2.7.4.12, 2.7.4.8
   ATP + dGMP <=> ADP + dGDP  (cytosol)

53. dATP:pyruvate O2-phosphotransferase, EC 2.7.1.40
   Phosphoenolpyruvate + dGDP => Pyruvate + dGTP  (cytosol)

54. 2',3'-Cyclic AMP 3'-nucleotidohydrolase, EC 3.1.4.16
   H2O + 2',3'-Cyclic AMP => 3'-AMP  (cytosol)

55. 3'-Adenosine monophosphate phosphohydrolase, EC 3.1.3.6
   H2O + 3'-AMP => Phosphate + H+ + Adenosine  (cytosol)

56. (S)(+)-Allantoin racemase, EC 5.1.99.3
   Allantoin <=> (R)-Allantoin  (cytosol)

57. 1-(5'-Phosphoribosyl)-5-amino-4-imidazolecarboxamide:pyrophosphate, EC 2.4.2.7
   PRPP + 5-Amino-4-imidazolecarboxyamide => PPi + AICAR  (cytosol)

58. 1-(5-Phosphoribosyl)-5-amino-4-carboxyimidazole:L-aspartate ligase, EC 6.3.2.6
   ATP + L-Aspartate + 5'-Phosphoribosyl-4-carboxy-5-aminoimidazole => ADP + Phosphate + 2 H+ + SAICAR  (cytosol)

59. 2',3'-Cyclic GMP 3'-nucleotidohydrolase, EC 3.1.4.16
   H2O + 2',3'-Cyclic GMP => Gp  (cytosol)

60. Guanosine 3'-phosphate phosphohydrolase, EC 3.1.3.6
   H2O + Gp => Phosphate + H+ + Guanosine  (cytosol)

61. 5-carboxyamino-1-(5-phospho-D-ribosyl)imidazole carboxymutase, EC 5.4.99.18
   5'-Phosphoribosyl-4-carboxy-5-aminoimidazole => H+ + 5-phosphoribosyl-5-carboxyaminoimidazole  (cytosol)

62. Ribonucleotide reductase: GDP, EC 1.17.4.1
   GDP + trdrd => H2O + dGDP + trdox  (cytosol)

63. Ribonucleotide reductase: GTP, EC 1.17.4.2
   GTP + trdrd => H2O + dGTP + trdox  (cytosol)